A KEGG organism pathway
Organism: Cupriavidus necator NH9 (Prokaryotes > Bacteria > Betaproteobacteria > Cupriavidus)
Genes are placed on KEGG's reference pathway by orthology. The organism may not use every step.

Reactions:
- epsilon-Caprolactone => 6-Hydroxyhexanoic acid. epsilon-Caprolactone + H2O <=> 6-Hydroxyhexanoic acid (R03751, EC 3.1.1.17). Catalysed by gluconolactonase: BJN34_0270.
- Adipyl-CoA => 5-Carboxy-2-pentenoyl-CoA. Adipyl-CoA + FAD <=> 5-Carboxy-2-pentenoyl-CoA + FADH2 (R06943, EC 1.3.99.-). Catalysed by acyl-CoA dehydrogenase: BJN34_24075, BJN34_35075.
- 5-Carboxy-2-pentenoyl-CoA => (3S)-3-Hydroxyadipyl-CoA. 5-Carboxy-2-pentenoyl-CoA + H2O <=> (3S)-3-Hydroxyadipyl-CoA (R06942, EC 4.2.1.17). Catalysed by enoyl-CoA hydratase: BJN34_17710, BJN34_31105.

This pathway is Caprolactam degradation - Cupriavidus necator NH9.
KEGG pathway cuh00930
Class: Metabolism > Xenobiotics biodegradation and metabolism
